Citrate cycle (TCA cycle) in Lacticaseibacillus rhamnosus
Subsystem of Lactobacillus rhamnosus strain ASCC 3029 (Tjmoutinho/Lactobacillus), a genome-scale metabolic model of Lacticaseibacillus rhamnosus. It holds 3 reactions and 2 genes.
The model file names no subsystems; reactions are grouped by the subsystem or pathway that their identifiers have in BiGG, VMH, KEGG or MetaCyc, so a group may be only a fragment of its pathway.

reaction | equation | compartment | EC | gene rule | PMID
(S)-malate hydro-lyase (fumarate-forming) | L-Malate ⇌ H2O + Fumarate | cytosol | 4.2.1.2 | 47715_._210_._peg_._1180 | -
3-Carboxy-1-hydroxypropyl-ThPP:lipoamde | Lipoamide + 3-Carboxy-1-hydroxypropyl-ThPP ⇌ TPP + S-Succinyldihydrolipoamide | cytosol | 1.2.4.2 | 47715_._210_._peg_._366 | -
2-Oxoglutarate:Thiamin diphosphate 2-oxidoreductase(decarboxylating | 2-Oxoglutarate + TPP + H+ → CO2 + 3-Carboxy-1-hydroxypropyl-ThPP | cytosol | 1.2.4.2 | 47715_._210_._peg_._366 | -